AGORA2 Helicobacter pylori NQ392: Fatty acid oxidation
Organism: Helicobacter pylori NQ392
10 reactions and 7 genes.
Reactions are grouped by the subsystem they have in other AGORA2 strains.

- Acetyl-CoA + Butanoyl-CoA <=> 3-Oxohexanoyl-CoA + Coenzyme A in the cytoplasm. acetyl-CoA C-acyltransferase (butanoyl-CoA) (r) (EC 2.3.1.16), encoded by HPNQ392_RS07220 or WP_001006975.1 or HPNQ392_RS07220. MetaNetX MNXR343.
- Acetyl-CoA + Hexanoyl-CoA (n-C6:0CoA) <=> 3-Oxooctanoyl-CoA + Coenzyme A in the cytoplasm. acetyl-CoA C-acyltransferase (hexanoyl-CoA) (r) (EC 2.3.1.16), encoded by HPNQ392_RS07220. MetaNetX MNXR344.
- Acetyl-CoA + Octanoyl-CoA (n-C8:0CoA) <=> 3-Oxodecanoyl-CoA + Coenzyme A in the cytoplasm. acetyl-CoA C-acyltransferase (octanoyl-CoA) (r) (EC 2.3.1.16), encoded by HPNQ392_RS07220. MetaNetX MNXR345.
- Acetyl-CoA + Decanoyl-CoA (n-C10:0CoA) <=> 3-Oxododecanoyl-CoA + Coenzyme A in the cytoplasm. acetyl-CoA C-acyltransferase (decanoyl-CoA) (r) (EC 2.3.1.16), encoded by HPNQ392_RS07220. MetaNetX MNXR346.
- Acetyl-CoA + Dodecanoyl-CoA (n-C12:0CoA) <=> 3-Oxotetradecanoyl-CoA + Coenzyme A in the cytoplasm. acetyl-CoA C-acyltransferase (dodecanoyl-CoA) (r) (EC 2.3.1.16), encoded by HPNQ392_RS07220. MetaNetX MNXR347.
- Acetyl-CoA + Tetradecanoyl-CoA (n-C14:0CoA) <=> 3-oxopalmitoyl-CoA(4-) + Coenzyme A in the cytoplasm. acetyl-CoA C-acyltransferase (tetradecanoyl-CoA) (r) (EC 2.3.1.16), encoded by HPNQ392_RS07220. MetaNetX MNXR348.
- Water + O-Acylcarnitine <=> R total + L-Carnitine + proton in the cytoplasm. O-Acylcarnitine acylhydrolase, encoded by WP_000542159.1.
- Dodecanoyl-ACP (n-C12:0ACP) + Water <=> acyl carrier protein + laurate + proton in the cytoplasm. Fatty-Acyl-Acp Hydrolase (EC 3.1.2.14), no gene assigned. MetaNetX MNXR36855.
- acyl carrier protein + Acetyl-CoA <=> Acetyl-ACP + Coenzyme A in the cytoplasm. Acetyl Coenzyme A Acp Transacylase (EC 2.3.1.38), encoded by HPNQ392_RS06520 and HPNQ392_RS02180. MetaNetX MNXR35617.
- O2 + Palmitoyl-CoA (n-C16:0CoA) + All-trans-Retinol => Retinyl Palmitate + Coenzyme A + Water in the cytoplasm. Palmitoyl-CoA:retinol O-acyltransferase, encoded by WP_001191504.1 or HPNQ392_RS05800.

Genes: HPNQ392_RS07220, WP_001006975.1, WP_000542159.1, HPNQ392_RS06520, HPNQ392_RS02180, WP_001191504.1, HPNQ392_RS05800